Glucosinolate biosynthesis in Corynebacterium pseudotuberculosis CIP 52.97
Subsystem of Path2Models BMID000000142413, a genome-scale metabolic model of Corynebacterium pseudotuberculosis CIP 52.97. It holds 3 reactions and 2 genes.
The model assigns no subsystems; reactions are grouped by the KEGG pathway of their KEGG reaction, so a group may be only a fragment of its pathway. Arrows are two-way because the pipeline did not curate directions.

reaction | equation | compartment | EC | gene rule | PMID
L-Valine:2-oxoglutarate aminotransferase | 3-methyl-2-oxobutanoate + L-glutamate ⇌ L-valine zwitterion + 2-oxoglutarate | intracellular | 2.6.1.42, 2.6.1.6 | CpCIP5297_1460 or CpCIP5297_1952 | -
L-Isoleucine:2-oxoglutarate aminotransferase | 2-oxoglutarate + L-isoleucine zwitterion ⇌ (S)-3-methyl-2-oxovalerate + L-glutamate | intracellular | 2.6.1.42, 2.6.1.67 | CpCIP5297_1460 | -
L-Leucine:2-oxoglutarate aminotransferase | 4-methyl-2-oxopentanoate + L-glutamate ⇌ L-leucine zwitterion + 2-oxoglutarate | intracellular | 2.6.1.42, 2.6.1.6, 2.6.1.67 | CpCIP5297_1460 | -